A KEGG organism pathway
Organism: Enterobacter chengduensis (Prokaryotes > Bacteria > Enterobacteria > Enterobacter) (part 7 of 10)
Genes are placed on KEGG's reference pathway by orthology. The organism may not use every step.

[Further reactions]
* UDP-glucuronate <=> UDP-D-galacturonate (R01385, EC 5.1.3.6). Catalysed by UDP-glucuronate 4-epimerase: FY206_16130.
* Hexadecanoic acid <=> Palmitoyl-CoA. ATP + Hexadecanoic acid + CoA <=> AMP + Palmitoyl-CoA + Diphosphate (R01280, EC 6.2.1.3). Catalysed by long-chain-fatty-acid---CoA ligase: FY206_03215, fadD (FY206_14515), FY206_15915.
* Ubiquinone + NADH + H+ => Ubiquinol + NAD+. Ubiquinone + NADH + H+ + 4 H+ <=> Ubiquinol + NAD+ + 4 H+ (R11945, EC 7.1.1.2). Catalysed by NADH-quinone oxidoreductase subunit A: nuoA (FY206_17160); NADH-quinone oxidoreductase subunit B: FY206_17155; NADH-quinone oxidoreductase subunit E: nuoE (FY206_17145); NADH-quinone oxidoreductase subunit F: nuoF (FY206_17140); NADH-quinone oxidoreductase subunit G: nuoG (FY206_17135); NADH-quinone oxidoreductase subunit H: nuoH (FY206_17130); NADH-quinone oxidoreductase subunit I: nuoI (FY206_17125); NADH-quinone oxidoreductase subunit J: nuoJ (FY206_17120); NADH-quinone oxidoreductase subunit K: nuoK (FY206_17115); NADH-quinone oxidoreductase subunit L: nuoL (FY206_17110); NADH-quinone oxidoreductase subunit M: nuoM (FY206_17105); NADH-quinone oxidoreductase subunit N: nuoN (FY206_17100); NADH-quinone oxidoreductase subunit C/D: nuoC (FY206_17150).
* D-Ribose 5-phosphate <=> 5-Phospho-alpha-D-ribose 1-diphosphate. ATP + D-Ribose 5-phosphate <=> AMP + 5-Phospho-alpha-D-ribose 1-diphosphate (R01049, EC 2.7.6.1). Catalysed by ribose-phosphate pyrophosphokinase: FY206_14110.
* 2-Oxoadipate <=> Glutaryl-CoA. 2-Oxoadipate + CoA + NAD+ <=> Glutaryl-CoA + CO2 + NADH + H+ (R01933, EC 1.2.1.-). Catalysed by dihydrolipoyl dehydrogenase: lpdA; 2-oxoglutarate dehydrogenase E2 component (dihydrolipoamide succinyltransferase): odhB.
* Malonyl-[acyl-carrier protein] + Hexadecanoyl-[acp] <=> 3-Oxostearoyl-[acp]. Hexadecanoyl-[acp] + Malonyl-[acyl-carrier protein] <=> 3-Oxostearoyl-[acp] + Acyl-carrier protein + CO2 (R07762, EC 2.3.1.179, 2.3.1.41). Catalysed by 3-oxoacyl-[acyl-carrier-protein] synthase I: fabB; 3-oxoacyl-[acyl-carrier-protein] synthase II: fabF, FY206_15905.
* 3-Oxostearoyl-[acp] <=> (3R)-3-Hydroxyoctadecanoyl-[acyl-carrier protein]. 3-Oxostearoyl-[acp] + NADPH + H+ <=> (3R)-3-Hydroxyoctadecanoyl-[acyl-carrier protein] + NADP+ (R07763, EC 1.1.1.100). Catalysed by 3-oxoacyl-[acyl-carrier protein] reductase: FY206_07150, fabG.
* (3R)-3-Hydroxyoctadecanoyl-[acyl-carrier protein] <=> (2E)-Octadecenoyl-[acp]. (3R)-3-Hydroxyoctadecanoyl-[acyl-carrier protein] <=> (2E)-Octadecenoyl-[acp] + H2O (R07764, EC 2.3.1.-, 4.2.1.-). Catalysed by 3-hydroxyacyl-[acyl-carrier-protein] dehydratase: fabZ.
* (2E)-Octadecenoyl-[acp] <=> Octadecanoyl-[acyl-carrier protein]. (2E)-Octadecenoyl-[acp] + NADH + H+ <=> Octadecanoyl-[acyl-carrier protein] + NAD+ (R07765, EC 1.3.1.9). Catalysed by enoyl-[acyl-carrier protein] reductase I: fabI.
* Octanoic acid <=> [Lipoyl-carrier protein E2]-N6-octanoyl-L-lysine. ATP + Octanoic acid + Lipoyl-carrier protein E2 <=> [Lipoyl-carrier protein E2]-N6-octanoyl-L-lysine + AMP + Diphosphate (R12429, EC 6.3.1.20). Catalysed by lipoate---protein ligase: lplA (FY206_03830).
* Retinol <=> Retinal. Retinol + NAD+ <=> Retinal + NADH + H+ (R02124, EC 1.1.1.1). Catalysed by S-(hydroxymethyl)glutathione dehydrogenase / alcohol dehydrogenase: FY206_12090, FY206_20795; alcohol dehydrogenase, propanol-preferring: adhP (FY206_12885).
* CoA <=> Acyl-carrier protein. CoA + Apo-[acyl-carrier protein] <=> Adenosine 3',5'-bisphosphate + Acyl-carrier protein (R01625, EC 2.7.8.7, 2.7.8.-). Catalysed by holo-[acyl-carrier protein] synthase: FY206_18425; enterobactin synthetase component D / holo-[acyl-carrier protein] synthase: entD (FY206_07035); 4'-phosphopantetheinyl transferase: acpT (FY206_22960).
* Acyl-carrier protein <=> Pantetheine 4'-phosphate. Acyl-carrier protein + H2O <=> Pantetheine 4'-phosphate + Apo-[acyl-carrier protein] (R01623, EC 3.1.4.14). Catalysed by acyl carrier protein phosphodiesterase: acpH (FY206_06105).
* Pantetheine 4'-phosphate <=> Dephospho-CoA. Dephospho-CoA + H2O <=> Pantetheine 4'-phosphate + AMP (R03036, EC 3.6.1.9). Catalysed by nucleoside triphosphate diphosphatase: mazG (FY206_19620).
* Acetoacetyl-CoA <=> (S)-3-Hydroxybutanoyl-CoA. (S)-3-Hydroxybutanoyl-CoA + NADP+ <=> Acetoacetyl-CoA + NADPH + H+ (R01976, EC 1.1.1.157). Catalysed by 3-hydroxybutyryl-CoA dehydrogenase: paaC.
* (S)-3-Hydroxybutanoyl-CoA <=> (R)-3-Hydroxybutanoyl-CoA (R03276, EC 5.1.2.3). Catalysed by 3-hydroxyacyl-CoA dehydrogenase / enoyl-CoA hydratase / 3-hydroxybutyryl-CoA epimerase: fadJ; 3-hydroxyacyl-CoA dehydrogenase / enoyl-CoA hydratase / 3-hydroxybutyryl-CoA epimerase / enoyl-CoA isomerase: fadB.
* Crotonoyl-CoA <=> Butanoyl-CoA. Butanoyl-CoA + NAD+ <=> Crotonoyl-CoA + NADH + H+ (R01171, EC 1.3.1.44). Catalysed by enoyl-[acyl-carrier protein] reductase / trans-2-enoyl-CoA reductase (NAD+): FY206_20085.
* 3-Oxopropanoate <=> beta-Alanine. beta-Alanine + 2-Oxoglutarate <=> 3-Oxopropanoate + L-Glutamate (R00908, EC 2.6.1.19). Catalysed by 4-aminobutyrate aminotransferase: FY206_01440, FY206_11385; 4-aminobutyrate aminotransferase / (S)-3-amino-2-methylpropionate transaminase / 5-aminovalerate transaminase: FY206_15890.
* Propanoyl-CoA <=> Propanoyl phosphate. Propanoyl-CoA + Orthophosphate <=> Propanoyl phosphate + CoA (R00921, EC 2.3.1.8). Catalysed by phosphate acetyltransferase: FY206_17205.
* Propanoyl-CoA <=> 2-Methylacetoacetyl-CoA. Propanoyl-CoA + Acetyl-CoA <=> CoA + 2-Methylacetoacetyl-CoA (R00927, EC 2.3.1.16). Catalysed by acetyl-CoA acyltransferase: fadI, fadA.
* 2,5-Dichloro-4-oxohex-2-enedioate <=> 2,5-Dichloro-carboxymethylenebut-2-en-4-olide. 2,5-Dichloro-carboxymethylenebut-2-en-4-olide + H2O <=> 2,5-Dichloro-4-oxohex-2-enedioate (R06835, EC 3.1.1.45). Catalysed by carboxymethylenebutenolidase: FY206_23475.
* Fumarate <=> L-Aspartate. L-Aspartate <=> Fumarate + Ammonia (R00490, EC 4.3.1.1). Catalysed by aspartate ammonia-lyase: aspA (FY206_02430).
* L-Glutamate <=> L-Glutamine. L-Glutamine + H2O <=> L-Glutamate + Ammonia (R00256, EC 3.5.1.2, 6.3.5.5). Catalysed by glutaminase: glsB (FY206_12420); carbamoyl-phosphate synthase large subunit: carB; carbamoyl-phosphate synthase small subunit: carA.
* 2-Oxoglutaramate <=> 2-Oxoglutarate. 2-Oxoglutaramate + H2O <=> 2-Oxoglutarate + Ammonia (R00269, EC 3.5.1.3). Catalysed by omega-amidase: FY206_05020.
* L-Glutamate <=> D-Glutamate (R00260, EC 5.1.1.3). Catalysed by glutamate racemase: murI (FY206_23805).
* 2-Oxoglutarate <=> L-Glutamate. 2 L-Glutamate + NADP+ <=> L-Glutamine + 2-Oxoglutarate + NADPH + H+ (R00114, EC 1.4.1.13). Catalysed by glutamate synthase (NADPH) large chain: gltB; glutamate synthase (NADPH) small chain: FY206_21980.
* L-Glutamate <=> (S)-1-Pyrroline-5-carboxylate. (S)-1-Pyrroline-5-carboxylate + NAD+ + 2 H2O <=> L-Glutamate + NADH + H+ (R00707, EC 1.2.1.88). Catalysed by RHH-type transcriptional regulator, proline utilization regulon repressor / proline dehydrogenase / delta 1-pyrroline-5-carboxylate dehydrogenase: putA.
* 2-Hydroxy-3-oxopropanoate <=> 2-Dehydro-3-deoxy-D-glucarate. 2-Hydroxy-3-oxopropanoate + Pyruvate <=> 2-Dehydro-3-deoxy-D-glucarate (R03277, EC 4.1.2.20). Catalysed by 2-dehydro-3-deoxyglucarate aldolase: garL (FY206_21580).
* Glyoxylate <=> Glycolate. Glycolate + NADP+ <=> Glyoxylate + NADPH + H+ (R00465, EC 1.1.1.79). Catalysed by glyoxylate/hydroxypyruvate/2-ketogluconate reductase: ghrB; glyoxylate/hydroxypyruvate reductase: ghrA.
* (4R)-4-Hydroxy-2-oxoglutarate <=> L-erythro-4-Hydroxyglutamate. L-erythro-4-Hydroxyglutamate + 2-Oxoglutarate <=> (4R)-4-Hydroxy-2-oxoglutarate + L-Glutamate (R05052, EC 2.6.1.1). Catalysed by aspartate aminotransferase: FY206_08895.
* L-erythro-4-Hydroxyglutamate <=> L-1-Pyrroline-3-hydroxy-5-carboxylate. L-1-Pyrroline-3-hydroxy-5-carboxylate + NAD+ + 2 H2O <=> L-erythro-4-Hydroxyglutamate + NADH + H+ (R04444, EC 1.2.1.88). Catalysed by RHH-type transcriptional regulator, proline utilization regulon repressor / proline dehydrogenase / delta 1-pyrroline-5-carboxylate dehydrogenase: putA.
* L-erythro-4-Hydroxyglutamate <=> L-1-Pyrroline-3-hydroxy-5-carboxylate. L-1-Pyrroline-3-hydroxy-5-carboxylate + NADP+ + 2 H2O <=> L-erythro-4-Hydroxyglutamate + NADPH + H+ (R04445, EC 1.2.1.88). Catalysed by RHH-type transcriptional regulator, proline utilization regulon repressor / proline dehydrogenase / delta 1-pyrroline-5-carboxylate dehydrogenase: putA.
* L-erythro-4-Hydroxyglutamate <=> L-4-Hydroxyglutamate semialdehyde. L-erythro-4-Hydroxyglutamate + NADH + H+ <=> L-4-Hydroxyglutamate semialdehyde + NAD+ + H2O (R05051, EC 1.2.1.88). Catalysed by RHH-type transcriptional regulator, proline utilization regulon repressor / proline dehydrogenase / delta 1-pyrroline-5-carboxylate dehydrogenase: putA.
* Pyridoxine <=> Pyridoxine phosphate. ATP + Pyridoxine <=> ADP + Pyridoxine phosphate (R01909, EC 2.7.1.35). Catalysed by pyridoxine kinase: pdxY (FY206_11050), pdxK (FY206_17825).
* Pyridoxine <=> Pyridoxine phosphate. Pyridoxine + Orthophosphate <=> Pyridoxine phosphate + H2O (R01911, EC 3.1.3.74). Catalysed by sugar-phosphatase / pyridoxal phosphatase: yigL (FY206_23495).
* Glycine <=> L-2-Amino-3-oxobutanoic acid. Acetyl-CoA + Glycine <=> CoA + L-2-Amino-3-oxobutanoic acid (R00371, EC 2.3.1.29). Catalysed by glycine C-acetyltransferase: kbl (FY206_00670).
* Glycine <=> L-Threonine. L-Threonine <=> Glycine + Acetaldehyde (R00751, EC 4.1.2.48). Catalysed by threonine aldolase: ltaE (FY206_08565).
* L-Threonine <=> L-2-Amino-3-oxobutanoic acid. L-Threonine + NAD+ <=> L-2-Amino-3-oxobutanoic acid + NADH + H+ (R01465, EC 1.1.1.103). Catalysed by threonine 3-dehydrogenase: FY206_00675.
* Ammonia <=> Hydroxylamine. Ammonia + NAD+ + H2O <=> Hydroxylamine + NADH + H+ (R00143, EC 1.7.99.1). Catalysed by hydroxylamine reductase: hcp (FY206_08585).
* Ammonia <=> Carbamoyl phosphate. ATP + Ammonia + HCO3- <=> ADP + Carbamoyl phosphate + H2O (R00150, EC 2.7.2.2). Catalysed by carbamate kinase: arcC (FY206_03070).
* Carbamoyl phosphate + Oxamate <=> Oxalureate. Carbamoyl phosphate + Oxamate <=> Orthophosphate + Oxalureate (R02937, EC 2.1.3.5). Catalysed by oxamate carbamoyltransferase: FY206_09235.
* Pyruvate <=> (S)-Lactate. (S)-Lactate + 2 Ferricytochrome c <=> Pyruvate + 2 Ferrocytochrome c + 2 H+ (R00196, EC 1.1.2.3). Catalysed by L-lactate dehydrogenase (cytochrome): lldD (FY206_00745).
* Acetate <=> Acetyl adenylate. ATP + Acetate <=> Diphosphate + Acetyl adenylate (R00316, EC 6.2.1.1). Catalysed by acetyl-CoA synthetase: acs.
* Acetyl adenylate <=> Acetyl-CoA. Acetyl adenylate + CoA <=> AMP + Acetyl-CoA (R00236, EC 6.2.1.1). Catalysed by acetyl-CoA synthetase: acs.
* Acetaldehyde <=> Acetate. Acetaldehyde + NADP+ + H2O <=> Acetate + NADPH + H+ (R00711, EC 1.2.1.-). Catalysed by aldehyde dehydrogenase: FY206_00805.
* Methylphosphonate <=> alpha-D-Ribose 1-methylphosphonate 5-triphosphate. ATP + Methylphosphonate <=> alpha-D-Ribose 1-methylphosphonate 5-triphosphate + Adenine (R10185, EC 2.7.8.37). Catalysed by alpha-D-ribose 1-methylphosphonate 5-triphosphate synthase subunit PhnL: phnL (FY206_01835); alpha-D-ribose 1-methylphosphonate 5-triphosphate synthase subunit PhnI: FY206_01850; alpha-D-ribose 1-methylphosphonate 5-triphosphate synthase subunit PhnH: phnH (FY206_01855); alpha-D-ribose 1-methylphosphonate 5-triphosphate synthase subunit PhnG: phnG (FY206_01860).
* alpha-D-Ribose 1-methylphosphonate 5-triphosphate <=> alpha-D-Ribose 1-methylphosphonate 5-phosphate. alpha-D-Ribose 1-methylphosphonate 5-triphosphate + H2O <=> alpha-D-Ribose 1-methylphosphonate 5-phosphate + Diphosphate (R10186, EC 3.6.1.63). Catalysed by alpha-D-ribose 1-methylphosphonate 5-triphosphate diphosphatase: phnM (FY206_01830).
* alpha-D-Ribose 1-methylphosphonate 5-phosphate <=> alpha-D-Ribose 1,2-cyclic phosphate 5-phosphate. alpha-D-Ribose 1-methylphosphonate 5-phosphate + S-Adenosyl-L-methionine + Reduced acceptor <=> alpha-D-Ribose 1,2-cyclic phosphate 5-phosphate + Methane + L-Methionine + 5'-Deoxyadenosine + Acceptor (R10204, EC 4.7.1.1). Catalysed by alpha-D-ribose 1-methylphosphonate 5-phosphate C-P lyase: phnJ (FY206_01845).
* alpha-D-Ribose 1,2-cyclic phosphate 5-phosphate <=> D-Ribose 1,5-bisphosphate. alpha-D-Ribose 1,2-cyclic phosphate 5-phosphate + H2O <=> D-Ribose 1,5-bisphosphate (R10205, EC 3.1.4.55). Catalysed by phosphoribosyl 1,2-cyclic phosphate phosphodiesterase: phnP (FY206_01815).
* D-Ribose 1,5-bisphosphate <=> 5-Phospho-alpha-D-ribose 1-diphosphate. D-Ribose 1,5-bisphosphate + ATP <=> 5-Phospho-alpha-D-ribose 1-diphosphate + ADP (R06836, EC 2.7.4.23). Catalysed by ribose 1,5-bisphosphokinase: phnN (FY206_01825).
* Acetyl phosphate <=> Acetate. Acetyl phosphate + H2O <=> Acetate + Orthophosphate (R00317, EC 3.6.1.7). Catalysed by acylphosphatase: FY206_09065.
* Pyruvate <=> Acetyl-CoA. Acetyl-CoA + Formate <=> CoA + Pyruvate (R00212, EC 2.3.1.54). Catalysed by formate C-acetyltransferase: pflB (FY206_08775), pflB (FY206_21545).
* Pyruvate <=> (R)-Lactate. (R)-Lactate + NAD+ <=> Pyruvate + NADH + H+ (R00704, EC 1.1.1.28). Catalysed by D-lactate dehydrogenase (quinone): FY206_16590; D-lactate dehydrogenase: FY206_11665.
* Pyruvate <=> L-Cysteine. L-Cysteine + H2O <=> Hydrogen sulfide + Pyruvate + Ammonia (R00782, EC 4.4.1.1, 4.4.1.13, 4.4.1.28). Catalysed by cystathionine gamma-lyase: FY206_10820; cysteine-S-conjugate beta-lyase: metC; cysteine-S-conjugate beta-lyase: FY206_11125; L-cysteine desulfidase: FY206_06340.
* L-Cystine <=> Thiocysteine. L-Cystine + H2O <=> Pyruvate + Ammonia + Thiocysteine (R02408, EC 4.4.1.1, 4.4.1.13). Catalysed by cystathionine gamma-lyase: FY206_10820; cysteine-S-conjugate beta-lyase: metC; cysteine-S-conjugate beta-lyase: FY206_11125.
* L-Cysteate <=> 3-Sulfopyruvate. L-Cysteate + 2-Oxoglutarate <=> 3-Sulfopyruvate + L-Glutamate (R02433, EC 2.6.1.1). Catalysed by aspartate aminotransferase: FY206_08895.
* D-Alanine <=> D-Alanyl-D-alanine. ATP + 2 D-Alanine <=> ADP + Orthophosphate + D-Alanyl-D-alanine (R01150, EC 6.3.2.4). Catalysed by D-alanine-D-alanine ligase: FY206_04305, ddlA (FY206_05980).
* D-Alanine <=> O-D-Alanyl-poly(ribitol phosphate). ATP + D-Alanine + Poly(ribitol phosphate) <=> AMP + Diphosphate + O-D-Alanyl-poly(ribitol phosphate) (R02718, EC 6.1.1.13). Catalysed by D-alanine--poly(phosphoribitol) ligase subunit 1: FY206_09135; D-alanine--poly(phosphoribitol) ligase subunit 2: FY206_09130.
* Pyruvate <=> Mercaptopyruvate. Mercaptopyruvate + Thioredoxin <=> Hydrogen sulfide + Pyruvate + Thioredoxin disulfide (R03105, EC 2.8.1.2). Catalysed by thiosulfate/3-mercaptopyruvate sulfurtransferase: sseA (FY206_18255).
* L-Cysteine <=> D-Cysteine (R00903, EC 5.1.1.10). Catalysed by amino-acid racemase: FY206_19885.
* D-Cysteine <=> Pyruvate. D-Cysteine + H2O <=> Hydrogen sulfide + Ammonia + Pyruvate (R01874, EC 4.4.1.15). Catalysed by D-cysteine desulfhydrase: dcyD (FY206_15540).
* Pyruvate <=> Acetate. Pyruvate + Ubiquinone + H2O <=> Acetate + Ubiquinol + CO2 (R03145, EC 1.2.5.1). Catalysed by pyruvate dehydrogenase (quinone): poxB (FY206_08570).
* 3-Sulfinylpyruvate <=> 3-Sulfino-L-alanine. 3-Sulfino-L-alanine + 2-Oxoglutarate <=> 3-Sulfinylpyruvate + L-Glutamate (R02619, EC 2.6.1.1). Catalysed by aspartate aminotransferase: FY206_08895.
* L-Cysteine + [Enzyme]-cysteine <=> [Enzyme]-S-sulfanylcysteine. [Enzyme]-cysteine + L-Cysteine <=> [Enzyme]-S-sulfanylcysteine + L-Alanine (R07460, EC 2.8.1.7). Catalysed by cysteine desulfurase: FY206_18305.
* Pyruvate <=> (R)-Lactate. (R)-Lactate + Quinone <=> Pyruvate + Hydroquinone (R11591, EC 1.1.5.12). Catalysed by D-lactate dehydrogenase (quinone): FY206_16590.
* Mercaptopyruvate <=> L-Cysteine. L-Cysteine + 2-Oxoglutarate <=> Mercaptopyruvate + Glutamate (R00896, EC 2.6.1.1). Catalysed by aspartate aminotransferase: FY206_08895.
* Methylglyoxal <=> Hydroxyacetone. Methylglyoxal + NADPH + H+ <=> Hydroxyacetone + NADP+ (R02528, EC 1.1.1.-). Catalysed by NADP-dependent alcohol dehydrogenase: FY206_20750.
* Phosphoenolpyruvate <=> Pyruvate. Nucleoside triphosphate + Pyruvate <=> NDP + Phosphoenolpyruvate (R02320, EC 2.7.1.40). Catalysed by pyruvate kinase: pykF, pyk.
* Oxaloacetate <=> L-Aspartate. L-Aspartate + H2O + Oxygen <=> Oxaloacetate + Ammonia + Hydrogen peroxide (R00357, EC 1.4.3.16). Catalysed by L-aspartate oxidase: nadB.
* 2-Oxoglutarate <=> Succinyl-CoA. 2-Oxoglutarate + CoA + NAD+ <=> Succinyl-CoA + CO2 + NADH + H+ (R08549, EC 1.2.1.105). Catalysed by 2-oxoglutarate dehydrogenase E1 component: sucA; dihydrolipoyl dehydrogenase: lpdA; 2-oxoglutarate dehydrogenase E2 component (dihydrolipoamide succinyltransferase): odhB.
* D-Glutamate <=> D-Glutamine. D-Glutamine + H2O <=> D-Glutamate + Ammonia (R01579, EC 3.5.1.2). Catalysed by glutaminase: glsB.
* L-Glutamine <=> D-Glutamine (R00579, EC 5.1.1.10). Catalysed by amino-acid racemase: FY206_19885.
* Succinate semialdehyde <=> 2,4-Dihydroxyhept-2-enedioate. Succinate semialdehyde + Pyruvate <=> 2,4-Dihydroxyhept-2-enedioate (R01647, EC 4.1.2.52). Catalysed by 4-hydroxy-2-oxoheptanedioate aldolase: hpaI (FY206_03545).
* 4-Hydroxybutanoic acid <=> Succinate semialdehyde. 4-Hydroxybutanoic acid + NAD+ <=> Succinate semialdehyde + NADH + H+ (R01644, EC 1.1.1.61). Catalysed by 4-hydroxybutyrate dehydrogenase / sulfolactaldehyde 3-reductase: yihU.
* 2-Methylprop-2-enoyl-CoA <=> (S)-3-Hydroxyisobutyryl-CoA. 2-Methylprop-2-enoyl-CoA + H2O <=> (S)-3-Hydroxyisobutyryl-CoA (R04224, EC 4.2.1.17). Catalysed by enoyl-CoA hydratase: FY206_11735; 3-hydroxyacyl-CoA dehydrogenase / enoyl-CoA hydratase / 3-hydroxybutyryl-CoA epimerase: fadJ; 3-hydroxyacyl-CoA dehydrogenase / enoyl-CoA hydratase / 3-hydroxybutyryl-CoA epimerase / enoyl-CoA isomerase: fadB.
* (S)-Methylmalonate semialdehyde <=> Propanoyl-CoA. (S)-Methylmalonate semialdehyde + CoA + NAD+ <=> Propanoyl-CoA + CO2 + NADH + H+ (R00935, EC 1.2.1.27). Catalysed by malonate-semialdehyde dehydrogenase (acetylating) / methylmalonate-semialdehyde dehydrogenase: FY206_18145.
* (S)-Methylmalonate semialdehyde <=> L-3-Aminoisobutanoate. L-3-Aminoisobutanoate + 2-Oxoglutarate <=> (S)-Methylmalonate semialdehyde + L-Glutamate (R04188, EC 2.6.1.22). Catalysed by 4-aminobutyrate aminotransferase / (S)-3-amino-2-methylpropionate transaminase / 5-aminovalerate transaminase: FY206_15890.
* (9Z,12Z,15Z)-Octadecatrienoic acid <=> Phosphatidylcholine. Phosphatidylcholine + H2O <=> 1-Acyl-sn-glycero-3-phosphocholine + (9Z,12Z,15Z)-Octadecatrienoic acid (R07859, EC 3.1.1.4). Catalysed by phospholipase A1/A2: pldA (FY206_23520).
* (9Z,12Z,15Z)-Octadecatrienoic acid <=> Phosphatidylcholine. Phosphatidylcholine + H2O <=> 2-Acyl-sn-glycero-3-phosphocholine + (9Z,12Z,15Z)-Octadecatrienoic acid (R07860, EC 3.1.1.32). Catalysed by phospholipase A1/A2: pldA.
* D-Phenylalanine <=> Phenylpyruvate. D-Phenylalanine + H2O + Quinone <=> Phenylpyruvate + Ammonia + Hydroquinone (R01374, EC 1.4.5.1). Catalysed by D-amino-acid dehydrogenase: FY206_14455.
* Phenylacetic acid <=> Phenylacetaldehyde. Phenylacetaldehyde + NAD+ + H2O <=> Phenylacetic acid + NADH + H+ (R02536, EC 1.2.1.39). Catalysed by phenylacetaldehyde dehydrogenase: FY206_11690.
* L-Phenylalanine <=> N-Acetyl-L-phenylalanine. Acetyl-CoA + L-Phenylalanine <=> CoA + N-Acetyl-L-phenylalanine (R00693, EC 2.3.1.53). Catalysed by L-phenylalanine/L-methionine N-acetyltransferase: FY206_01525.
* L-Phenylalanine <=> 2-Phenylacetamide. L-Phenylalanine + Oxygen <=> 2-Phenylacetamide + CO2 (R00698, EC 1.11.1.21). Catalysed by catalase-peroxidase: katG (FY206_23915).
* 4-Hydroxyphenylacetaldehyde <=> 4-Hydroxyphenylacetate. 4-Hydroxyphenylacetaldehyde + NAD+ + H2O <=> 4-Hydroxyphenylacetate + NADH + H+ (R02695, EC 1.2.1.39). Catalysed by phenylacetaldehyde dehydrogenase: FY206_11690.
* 4-Hydroxyphenylacetate <=> 3,4-Dihydroxyphenylacetate. 4-Hydroxyphenylacetate + Oxygen + NADH + H+ <=> 3,4-Dihydroxyphenylacetate + NAD+ + H2O (R02698, EC 1.14.14.9). Catalysed by 4-hydroxyphenylacetate 3-monooxygenase: hpaB (FY206_03530); flavin reductase (NADH): FY206_03525.
* Mandelonitrile <=> Prunasin. Prunasin + H2O <=> Mandelonitrile + D-Glucose (R02558, EC 3.2.1.21). Catalysed by beta-glucosidase: bglX (FY206_16585).
* Prunasin <=> Amygdalin. Prunasin + D-Glucose <=> Amygdalin + H2O (R02985, EC 3.2.1.21). Catalysed by beta-glucosidase: bglX.
* Quercetin <=> Isoquercitrin. Isoquercitrin + H2O <=> Quercetin + beta-D-Glucose (R13065, EC 3.2.1.21). Catalysed by beta-glucosidase: bglX.
* 4-Coumaryl alcohol <=> p-Hydroxyphenyl lignin (R04007, EC 1.11.1.21). Catalysed by catalase-peroxidase: katG.
* Coniferyl alcohol <=> Guaiacyl lignin (R02596, EC 1.11.1.21). Catalysed by catalase-peroxidase: katG.
* Sinapyl alcohol <=> Syringyl lignin (R03919, EC 1.11.1.21). Catalysed by catalase-peroxidase: katG.
* Itaconate <=> Itaconyl-CoA. ATP + Itaconate + CoA <=> ADP + Orthophosphate + Itaconyl-CoA (R02404, EC 6.2.1.5). Catalysed by succinyl-CoA synthetase alpha subunit: sucD; succinyl-CoA synthetase beta subunit: sucC.
* Glycerone phosphate <=> Methylglyoxal. Glycerone phosphate <=> Methylglyoxal + Orthophosphate (R01016, EC 4.2.3.3). Catalysed by methylglyoxal synthase: mgsA (FY206_09040).
* 2-Deoxy-5-keto-D-gluconic acid 6-phosphate <=> 2-Deoxy-5-keto-D-gluconic acid. 2-Deoxy-5-keto-D-gluconic acid + ATP <=> 2-Deoxy-5-keto-D-gluconic acid 6-phosphate + ADP (R05661, EC 2.7.1.92). Catalysed by 5-dehydro-2-deoxygluconokinase: iolC (FY206_18110).
* D-Ribulose 5-phosphate <=> D-Ribulose. ATP + D-Ribulose <=> ADP + D-Ribulose 5-phosphate (R01526, EC 2.7.1.16). Catalysed by L-ribulokinase: araB (FY206_04150).
* GTP <=> GMP. GTP + H2O <=> GMP + Diphosphate (R00426, EC 3.6.1.9). Catalysed by nucleoside triphosphate diphosphatase: mazG.
* GTP <=> Guanosine 3'-diphosphate 5'-triphosphate. ATP + GTP <=> AMP + Guanosine 3'-diphosphate 5'-triphosphate (R00429, EC 2.7.6.5). Catalysed by GTP pyrophosphokinase: relA (FY206_19625); GTP diphosphokinase / guanosine-3',5'-bis(diphosphate) 3'-diphosphatase: spoT (FY206_00475).
* Guanosine 3'-diphosphate 5'-triphosphate <=> Guanosine 3',5'-bis(diphosphate). Guanosine 3'-diphosphate 5'-triphosphate + H2O <=> Guanosine 3',5'-bis(diphosphate) + Orthophosphate (R03409, EC 3.6.1.11, 3.6.1.40). Catalysed by exopolyphosphatase / guanosine-5'-triphosphate,3'-diphosphate pyrophosphatase: ppx (FY206_18065), gppA (FY206_23700).
* Guanosine 3',5'-bis(diphosphate) <=> GDP. Guanosine 3',5'-bis(diphosphate) + H2O <=> GDP + Diphosphate (R00336, EC 3.1.7.2). Catalysed by GTP diphosphokinase / guanosine-3',5'-bis(diphosphate) 3'-diphosphatase: spoT.
* GDP <=> GTP. GTP + Pyruvate <=> GDP + Phosphoenolpyruvate (R00430, EC 2.7.1.40). Catalysed by pyruvate kinase: pykF, pyk.
* GTP <=> 3',5'-Cyclic GMP. GTP <=> 3',5'-Cyclic GMP + Diphosphate (R00434, EC 4.6.1.1). Catalysed by adenylate cyclase, class 1: cyaA (FY206_23580).
* GMP <=> Guanosine. ATP + Guanosine <=> ADP + GMP (R01228, EC 2.7.1.73). Catalysed by inosine kinase: FY206_06545.
* Guanine <=> GMP. GMP + Diphosphate <=> Guanine + 5-Phospho-alpha-D-ribose 1-diphosphate (R01229, EC 2.4.2.22, 2.4.2.8). Catalysed by hypoxanthine phosphoribosyltransferase: FY206_04510; xanthine phosphoribosyltransferase: FY206_05090.
* Xanthine <=> Xanthosine 5'-phosphate. Xanthosine 5'-phosphate + Diphosphate <=> Xanthine + 5-Phospho-alpha-D-ribose 1-diphosphate (R02142, EC 2.4.2.22, 2.4.2.8). Catalysed by hypoxanthine phosphoribosyltransferase: FY206_04510; xanthine phosphoribosyltransferase: FY206_05090.
* Xanthosine 5'-phosphate <=> Xanthosine. Xanthosine 5'-phosphate + H2O <=> Xanthosine + Orthophosphate (R02719, EC 3.1.3.5). Catalysed by 5'-nucleotidase: nagD; 5'/3'-nucleotidase: surE; 5'-nucleotidase / UDP-sugar diphosphatase: FY206_06560.
* Xanthosine <=> Xanthine. Xanthosine + Orthophosphate <=> Xanthine + alpha-D-Ribose 1-phosphate (R02297, EC 2.4.2.1). Catalysed by purine-nucleoside phosphorylase: xapA; purine-nucleoside phosphorylase: deoD; purine/pyrimidine-nucleoside phosphorylase: ppnP.
* dGTP <=> dGMP. dGTP + H2O <=> dGMP + Diphosphate (R01855, EC 3.6.1.-). Catalysed by XTP/dITP diphosphohydrolase: FY206_20535.
* dGTP <=> Deoxyguanosine. dGTP + H2O <=> Deoxyguanosine + Triphosphate (R01856, EC 3.1.5.1). Catalysed by dGTPase: FY206_04700.
* Deoxyguanosine <=> dGMP. dGMP + H2O <=> Deoxyguanosine + Orthophosphate (R01968, EC 3.1.3.5, 3.1.3.89). Catalysed by 5'-nucleotidase: nagD; 5'/3'-nucleotidase: surE; 5'-deoxynucleotidase: FY206_17175; 5'-nucleotidase / UDP-sugar diphosphatase: FY206_06560.
* Deoxyguanosine <=> Guanine. Deoxyguanosine + Orthophosphate <=> Guanine + 2-Deoxy-D-ribose 1-phosphate (R01969, EC 2.4.2.1). Catalysed by purine-nucleoside phosphorylase: xapA; purine-nucleoside phosphorylase: deoD.
* GTP <=> dGTP. GTP + Formate <=> dGTP + CO2 + H2O (R11633, EC 1.1.98.6). Catalysed by ribonucleoside-triphosphate reductase (formate): nrdD (FY206_02995).
* Dihydrofolate <=> Folate. Dihydrofolate + NAD+ <=> Folate + NADH + H+ (R02235, EC 1.5.1.3). Catalysed by dihydrofolate reductase: folA.
* Folate <=> Tetrahydrofolate. Tetrahydrofolate + 2 NAD+ <=> Folate + 2 NADH + 2 H+ (R00937, EC 1.5.1.3). Catalysed by dihydrofolate reductase: folA.
* Tetrahydrofolate <=> 10-Formyltetrahydrofolate. 10-Formyltetrahydrofolate + H2O <=> Formate + Tetrahydrofolate (R00944, EC 3.5.1.10). Catalysed by formyltetrahydrofolate deformylase: purU (FY206_13945).
* Folinic acid <=> 5,10-Methenyltetrahydrofolate. ATP + Folinic acid + H+ <=> ADP + Orthophosphate + 5,10-Methenyltetrahydrofolate (R02301, EC 6.3.3.2). Catalysed by 5-formyltetrahydrofolate cyclo-ligase: FY206_20350.
* Tetrahydrofolate <=> 10-Formyltetrahydrofolate. L-Methionyl-tRNA + 10-Formyltetrahydrofolate <=> Tetrahydrofolate + N-Formylmethionyl-tRNA (R03940, EC 2.1.2.9). Catalysed by methionyl-tRNA formyltransferase: FY206_22320.
* Tetrahydrofolate <=> 5,10-Methenyltetrahydrofolate. 5'-Phosphoribosylglycinamide + 5,10-Methenyltetrahydrofolate + H2O <=> 5'-Phosphoribosyl-N-formylglycinamide + Tetrahydrofolate (R04326, EC 2.1.2.2). Catalysed by phosphoribosylglycinamide formyltransferase 1: purN.
* Folate <=> Tetrahydrofolate. Tetrahydrofolate + 2 NADP+ <=> Folate + 2 NADPH + 2 H+ (R00940, EC 1.5.1.3). Catalysed by dihydrofolate reductase: folA.
* Dihydrofolate <=> Folate. Dihydrofolate + NADP+ <=> Folate + NADPH + H+ (R02236, EC 1.5.1.3). Catalysed by dihydrofolate reductase: folA.
* Thiosulfate <=> Sulfite. Thiosulfate + Cyanide ion <=> Sulfite + Thiocyanate (R01931, EC 2.8.1.1). Catalysed by thiosulfate/3-mercaptopyruvate sulfurtransferase: sseA; thiosulfate sulfurtransferase: glpE (FY206_22885).
* P1,P4-Bis(5'-adenosyl)tetraphosphate <=> ADP. P1,P4-Bis(5'-adenosyl)tetraphosphate + H2O <=> 2 ADP (R00125, EC 3.6.1.41). Catalysed by bis(5'-nucleosyl)-tetraphosphatase (symmetrical): apaH (FY206_04080).
* AMP <=> Adenine. AMP + H2O <=> Adenine + D-Ribose 5-phosphate (R00182, EC 3.2.2.4). Catalysed by AMP nucleosidase: FY206_15995; pyrimidine/purine-5'-nucleotide nucleosidase: FY206_19690.
* Adenosine <=> Adenine. Adenosine + Orthophosphate <=> Adenine + alpha-D-Ribose 1-phosphate (R01561, EC 2.4.2.1). Catalysed by purine-nucleoside phosphorylase: xapA; purine-nucleoside phosphorylase: deoD; purine-nucleoside/S-methyl-5'-thioadenosine phosphorylase / adenosine deaminase: pgeF; purine/pyrimidine-nucleoside phosphorylase: ppnP.
* AMP <=> Adenine. AMP + Diphosphate <=> Adenine + 5-Phospho-alpha-D-ribose 1-diphosphate (R00190, EC 2.4.2.7). Catalysed by adenine phosphoribosyltransferase: FY206_06510.
* ATP <=> AMP. ATP + H2O <=> AMP + Diphosphate (R00087, EC 3.6.1.9). Catalysed by nucleoside triphosphate diphosphatase: mazG.

Name of this pathway: Metabolic pathways - Enterobacter chengduensis
KEGG pathway echg01100
